One subsystem of agita_genomic (mishakula-group/Dechloromonas_agitata_GSM), a genome-scale metabolic model of an organism or community that the file does not name: 7 reactions and 1 gene.

1. Acetamide amidohydrolase, EC 3.5.1.4
   H2O-c0 + Acetamide-c0 => NH3-c0 + Acetate-c0  (cytosol)
   Genes: NZ_KI912532_1_766202_764763
   KEGG R00321; MetaNetX MNXR95815

2. 2-phenylacetamide amidohydrolase, EC 3.5.1.4
   H2O-c0 + H+-c0 + 2-Phenylacetamide-c0 => NH3-c0 + PACT-c0  (cytosol)
   Genes: NZ_KI912532_1_766202_764763
   KEGG R02540; MetaNetX MNXR95813

3. Indole-3-acetamide amidohydrolase, EC 3.5.1.4
   H2O-c0 + Indole-3-acetamide-c0 => NH3-c0 + Indoleacetate-c0  (cytosol)
   Genes: NZ_KI912532_1_766202_764763
   KEGG R03096; MetaNetX MNXR95814

4. 4-Guanidinobutanamide amidohydrolase, EC 3.5.1.4
   H2O-c0 + 4-Guanidinobutanamide-c0 => NH3-c0 + 4-Guanidinobutanoate-c0  (cytosol)
   Genes: NZ_KI912532_1_766202_764763
   KEGG R03180; MetaNetX MNXR95812

5. Acylamide aminohydrolase, EC 3.5.1.4
   H2O-c0 + Benzamide => NH3-c0 + Benzoate-c0  (cytosol)
   Genes: NZ_KI912532_1_766202_764763
   KEGG R05590; MetaNetX MNXR109702

6. Monocarboxylic acid amide amidohydrolase, EC 3.5.1.4
   H2O-c0 + Monocarboxylic acid amide => NH3-c0 + Carboxylic acid-c0  (cytosol)
   Genes: NZ_KI912532_1_766202_764763
   KEGG R03909; MetaNetX MNXR108518

7. Nicotinamidase, EC 3.5.1.4
   H2O-c0 + Nicotinamide-c0 => NH3-c0 + Niacin-c0  (cytosol)
   Genes: NZ_KI912532_1_766202_764763

Subsystem: indole-3-acetate biosynthesis III (bacteria)